One subsystem of AGORA2 Streptococcus agalactiae CCUG 44074, a genome-scale metabolic model of Streptococcus agalactiae CCUG 44074, version 2.01: 10 reactions and 11 genes.

1. 2 dehydropantoate formaldehyde lyase 3 methyl 2 oxobutanoate forming
   2-Dehydropantoate <-> 3-methyl-2-oxobutanoate + formaldehyde  (cytosol)
   Genes: SAG0069_RS120240

2. acyl-carrier protein synthase, EC 2.7.8.7
   apoprotein + CoA -> acyl carrier protein + H+ + adenosine 3,5-bismonophosphate(4-)  (cytosol)
   Genes: SAG0069_RS118355 or (SAG0069_RS118430 or WP_000448257.1)

3. 2-dehydropantoate 2-reductase, EC 1.1.1.169
   2-Dehydropantoate + H+ + NADPH -> NADP+ + (R)-Pantoate  (cytosol)
   Genes: 1105262.3.131.peg

4. Pantothenate Kinase, EC 2.7.1.33
   ATP + (R)-Pantothenate -> D-4-Phosphopantothenate + ADP + H+  (cytosol)
   Genes: 1105262.3.690_7.peg

5. Phosphopantothenate-Cysteine Ligase, EC 6.3.2.-, 6.3.2.5
   D-4-Phosphopantothenate + ATP + L-cysteine -> N-((R)-4-Phosphopantothenoyl)-L-cysteine + AMP + H+ + Diphosphate  (cytosol)
   Genes: SAG0069_RS117670

6. Phosphopantothenoylcysteine Decarboxylase, EC 4.1.1.36
   N-((R)-4-Phosphopantothenoyl)-L-cysteine + H+ -> CO2 + Pantetheine 4-phosphate  (cytosol)
   Genes: 1105262.3.575.peg

7. Phosphopantetheine Adenylyltransferase (Ec 2.7.7.3)
   ATP + H+ + Pantetheine 4-phosphate -> Dephospho-CoA + Diphosphate  (cytosol)
   Genes: 1105262.3.1136_15.peg

8. Dephospho Coenzyme A Kinase, EC 2.7.1.24
   ATP + Dephospho-CoA -> ADP + CoA + H+  (cytosol)
   Genes: 1105262.3.1403_12.peg

9. ATP:Pantothenate 4-Phosphotransferase, EC 2.7.1.33
   ATP + pantetheine <-> ADP + H+ + Pantetheine 4-phosphate  (cytosol)
   Genes: 1105262.3.690_7.peg

10. (R)-4-Phosphopantothenate:L-Cysteine Ligase Ec:6.3.2.5
   D-4-Phosphopantothenate + CTP + L-cysteine -> N-((R)-4-Phosphopantothenoyl)-L-cysteine + CMP + H+ + Diphosphate  (cytosol)
   Genes: 1105262.3.576.peg

Genes: SAG0069_RS120240, SAG0069_RS118355, SAG0069_RS118430, WP_000448257.1, 1105262.3.1403_12.peg, 1105262.3.131.peg, 1105262.3.690_7.peg, 1105262.3.575.peg, SAG0069_RS117670, 1105262.3.1136_15.peg, 1105262.3.576.peg

Subsystem: CoA synthesis